One subsystem of Lactobacillus johnsonii strain BS15 (Tjmoutinho/Lactobacillus), a genome-scale metabolic model of Lactobacillus johnsonii: 6 reactions and 10 genes.
The model file names no subsystems; reactions are grouped by the subsystem or pathway that their identifiers have in BiGG, VMH, KEGG or MetaCyc, so a group may be only a fragment of its pathway.

1. (S)-2-Methyl-3-oxopropanoyl-CoA:pyruvate carboxyltransferase, EC 2.1.3.1
   Pyruvate + D-methylmalonyl-CoA <=> Oxaloacetate + Propionyl-CoA  (cytosol)
   Genes: 33959_._180_._peg_._245

2. Malonyl-CoA:pyruvate carboxytransferase, EC 2.1.3.1
   Pyruvate + Malonyl-CoA <=> Acetyl-CoA + Oxaloacetate  (cytosol)
   Genes: 33959_._180_._peg_._245

3. propanoyl-CoA:phosphate propanoyltransferase, EC 2.3.1.-, 2.3.1.222, 2.3.1.8
   Phosphate + Propionyl-CoA <=> CoA + Propionyl phosphate  (cytosol)
   Genes: 33959_._180_._peg_._698

4. ATP:propanoate phosphotransferase, EC 2.7.2.1, 2.7.2.15
   ATP + Propionate <=> ADP + Propionyl phosphate  (cytosol)
   Genes: 33959_._180_._peg_._1818 or 33959_._180_._peg_._670

5. 3-oxopropanoate:NADP+ oxidoreductase (CoA-malonylating), EC 1.2.1.-, 1.2.1.18, 1.2.1.75
   NADP + CoA + 3-Oxopropanoate <=> NADPH + H+ + Malonyl-CoA  (cytosol)
   Genes: 33959_._180_._peg_._413

6. 2-Hydroxybutyrate:NAD+ oxidoreductase, EC 1.1.1.27
   NAD + 2-Hydroxybutyrate <=> NADH + H+ + 2-Oxobutyrate  (cytosol)
   Genes: 33959_._180_._peg_._1253 or 33959_._180_._peg_._1608 or 33959_._180_._peg_._178 or 33959_._180_._peg_._179 or 33959_._180_._peg_._917

Subsystem: Propanoate metabolism